Biosynthesis of nucleotide sugars - Rhizobium favelukesii
KEGG pathway rhl01250
Organism: Rhizobium favelukesii (Prokaryotes > Bacteria > Alphaproteobacteria > Rhizobium)
Derived from the reference map by orthology, which does not show that the pathway is active here.
Class: Pathway map

## UDP-MurNAc biosynthesis, Fru-6P => UDP-MurNAc (module M00995, complete in this genome)
1. D-Fructose 6-phosphate => D-Glucosamine 6-phosphate. L-Glutamine + D-Fructose 6-phosphate <=> L-Glutamate + D-Glucosamine 6-phosphate (R00768, EC 2.6.1.16). Catalysed by glutamine---fructose-6-phosphate transaminase (isomerizing): glmS1 (LPU83_2453), glmS3 (LPU83_4077).
2. D-Glucosamine 6-phosphate => alpha-D-Glucosamine 1-phosphate. alpha-D-Glucosamine 1-phosphate <=> D-Glucosamine 6-phosphate (R02060, EC 5.4.2.10). Catalysed by phosphoglucosamine mutase: glmM (LPU83_3424).
3. alpha-D-Glucosamine 1-phosphate => N-Acetyl-alpha-D-glucosamine 1-phosphate. Acetyl-CoA + alpha-D-Glucosamine 1-phosphate <=> CoA + N-Acetyl-alpha-D-glucosamine 1-phosphate (R05332, EC 2.3.1.157). Catalysed by bifunctional UDP-N-acetylglucosamine pyrophosphorylase / glucosamine-1-phosphate N-acetyltransferase: glmU (LPU83_2452).
4. N-Acetyl-alpha-D-glucosamine 1-phosphate => UDP-N-acetyl-alpha-D-glucosamine. UTP + N-Acetyl-alpha-D-glucosamine 1-phosphate <=> Diphosphate + UDP-N-acetyl-alpha-D-glucosamine (R00416, EC 2.7.7.23). Catalysed by bifunctional UDP-N-acetylglucosamine pyrophosphorylase / glucosamine-1-phosphate N-acetyltransferase: glmU.
5. UDP-N-acetyl-alpha-D-glucosamine => UDP-N-acetyl-3-(1-carboxyvinyl)-D-glucosamine. Phosphoenolpyruvate + UDP-N-acetyl-alpha-D-glucosamine <=> UDP-N-acetyl-3-(1-carboxyvinyl)-D-glucosamine + Orthophosphate (R00660, EC 2.5.1.7). Catalysed by UDP-N-acetylglucosamine 1-carboxyvinyltransferase: murA (LPU83_0737).
6. UDP-N-acetyl-3-(1-carboxyvinyl)-D-glucosamine => UDP-N-acetylmuramate. UDP-N-acetylmuramate + NAD+ <=> UDP-N-acetyl-3-(1-carboxyvinyl)-D-glucosamine + NADH + H+ (R03191, EC 1.3.1.98). Catalysed by UDP-N-acetylmuramate dehydrogenase: murB (LPU83_2732). Alternatively: UDP-N-acetylmuramate + NADP+ <=> UDP-N-acetyl-3-(1-carboxyvinyl)-D-glucosamine + NADPH + H+ (R03192, EC 1.3.1.98). Catalysed by UDP-N-acetylmuramate dehydrogenase: murB.

## dTDP-L-Rha biosynthesis, Glc-1P => dTDP-L-Rha (module M00793, complete in this genome)
1. D-Glucose 1-phosphate => dTDP-glucose. dTTP + D-Glucose 1-phosphate <=> Diphosphate + dTDP-glucose (R02328, EC 2.7.7.24). Catalysed by glucose-1-phosphate thymidylyltransferase: rmlA (LPU83_pLPU83d0157).
2. dTDP-glucose => dTDP-4-oxo-6-deoxy-D-glucose. dTDP-glucose <=> dTDP-4-oxo-6-deoxy-D-glucose + H2O (R06513, EC 4.2.1.46). Catalysed by dTDP-glucose 4,6-dehydratase: rfbB (LPU83_pLPU83d0159).
3. dTDP-4-oxo-6-deoxy-D-glucose <=> dTDP-4-dehydro-beta-L-rhamnose (R06514, EC 5.1.3.13). Catalysed by dTDP-4-dehydrorhamnose 3,5-epimerase: rmlC (LPU83_0092), rmlC (LPU83_pLPU83d0156).
4. dTDP-4-dehydro-beta-L-rhamnose => dTDP-L-rhamnose. dTDP-L-rhamnose + NADP+ <=> dTDP-4-dehydro-beta-L-rhamnose + NADPH + H+ (R02777, EC 1.1.1.133). Catalysed by dTDP-4-dehydrorhamnose reductase: rfbD (LPU83_pLPU83d0158).

## UDP-Glc biosynthesis, Glc => UDP-Glc (module M00549, complete in this genome)
1. alpha-D-Glucose => alpha-D-Glucose 6-phosphate. ATP + alpha-D-Glucose <=> ADP + alpha-D-Glucose 6-phosphate (R01786, EC 2.7.1.2). Catalysed by glucokinase: glk (LPU83_0259).
2. alpha-D-Glucose 6-phosphate => D-Glucose 1-phosphate. D-Glucose 1-phosphate <=> alpha-D-Glucose 6-phosphate (R00959, EC 5.4.2.2). Catalysed by phosphoglucomutase: pgm (LPU83_3595).
3. D-Glucose 1-phosphate => UDP-glucose. UTP + D-Glucose 1-phosphate <=> Diphosphate + UDP-glucose (R00289, EC 2.7.7.9). Catalysed by UTP--glucose-1-phosphate uridylyltransferase: exoN (LPU83_3553).

## UDP-Xyl/L-Ara biosynthesis, UDP-Glc => UDP-Xyl => UDP-L-Ala (module M00997, complete in this genome)
1. UDP-glucose => UDP-glucuronate. UDP-glucose + H2O + 2 NAD+ <=> UDP-glucuronate + 2 NADH + 2 H+ (R00286, EC 1.1.1.22). Catalysed by UDPglucose 6-dehydrogenase: ugdH (LPU83_3230), rkpK1 (LPU83_pLPU83d0362), rkpK3 (LPU83_pLPU83d1109).
2. UDP-glucuronate => UDP-D-xylose. UDP-glucuronate <=> UDP-D-xylose + CO2 (R01384, EC 4.1.1.35). Catalysed by UDP-glucuronate decarboxylase: uxs1 (LPU83_pLPU83d0365).
3. UDP-D-xylose <=> UDP-L-arabinose. UDP-L-arabinose <=> UDP-D-xylose (R01473, EC 5.1.3.5). Catalysed by UDP-arabinose 4-epimerase: exoB (LPU83_pLPU83d0364).

## GDP-Man biosynthesis, Fru-6P => GDP-Man (module M01000, complete in this genome)
1. D-Fructose 6-phosphate <=> D-Mannose 6-phosphate. D-Mannose 6-phosphate <=> D-Fructose 6-phosphate (R00772, EC 5.3.1.8). Catalysed by mannose-6-phosphate isomerase: LPU83_pLPU83d1076; mannose-1-phosphate guanylyltransferase / mannose-6-phosphate isomerase: LPU83_pLPU83d1239.
2. D-Mannose 6-phosphate <=> D-Mannose 1-phosphate (R01818, EC 5.4.2.8). Catalysed by phosphomannomutase: noeK (LPU83_3228).
3. D-Mannose 1-phosphate => GDP-mannose. GTP + D-Mannose 1-phosphate <=> Diphosphate + GDP-mannose (R00885, EC 2.7.7.13). Catalysed by mannose-1-phosphate guanylyltransferase: noeJ (LPU83_3229), noeJ (LPU83_pLPU83d1105); mannose-1-phosphate guanylyltransferase / mannose-6-phosphate isomerase: LPU83_pLPU83d1239.

## UDP-Galf biosynthesis, UDP-Glc => UDP-Galf (module M01004, complete in this genome)
1. UDP-glucose <=> UDP-alpha-D-galactose (R00291, EC 5.1.3.2). Catalysed by UDP-glucose 4-epimerase: galE1 (LPU83_0725), galE5 (LPU83_4165), LPU83_pLPU83d0235.
2. UDP-alpha-D-galactose <=> UDP-alpha-D-galactofuranose (R00505, EC 5.4.99.9). Catalysed by UDP-galactopyranose mutase: LPU83_pLPU83d0324.

## CMP-KDO biosynthesis, ribulose-5P => CMP-KDO (module M00063, partly present)
1. D-Ribulose 5-phosphate => D-Arabinose 5-phosphate. D-Arabinose 5-phosphate <=> D-Ribulose 5-phosphate (R01530, EC 5.3.1.13). Catalysed by arabinose-5-phosphate isomerase: kpsF (LPU83_3551).
2. D-Arabinose 5-phosphate => 3-Deoxy-D-manno-octulosonate 8-phosphate. 3-Deoxy-D-manno-octulosonate 8-phosphate + Orthophosphate <=> Phosphoenolpyruvate + D-Arabinose 5-phosphate + H2O (R03254, EC 2.5.1.55). Catalysed by 2-dehydro-3-deoxyphosphooctonate aldolase (KDO 8-P synthase): kdsA (LPU83_2564).
3. 3-Deoxy-D-manno-octulosonate 8-phosphate => 3-Deoxy-D-manno-octulosonate. Reaction R03350. No gene is listed for this step.
4. 3-Deoxy-D-manno-octulosonate => CMP-3-deoxy-D-manno-octulosonate. CTP + 3-Deoxy-D-manno-octulosonate <=> Diphosphate + CMP-3-deoxy-D-manno-octulosonate (R03351, EC 2.7.7.38). Catalysed by 3-deoxy-manno-octulosonate cytidylyltransferase (CMP-KDO synthetase): kdsB1 (LPU83_0114).

## UDP-MurNAc biosynthesis, anhMurNAc => UDP-MurNAc (module M00996, partly present)
1. 1,6-Anhydro-N-acetyl-beta-muramate => N-Acetylmuramic acid 6-phosphate. ATP + 1,6-Anhydro-N-acetyl-beta-muramate + H2O <=> ADP + N-Acetylmuramic acid 6-phosphate (R12755, EC 2.7.1.170). Catalysed by anhydro-N-acetylmuramic acid kinase: anmK1 (LPU83_2332).
2. N-Acetylmuramic acid 6-phosphate => N-Acetylmuramate. Reaction R11785. No gene is listed for this step.
3. N-Acetylmuramate => N-Acetylmuramic acid alpha-1-phosphate. N-Acetylmuramate + ATP <=> N-Acetylmuramic acid alpha-1-phosphate + ADP (R11024, EC 2.7.1.221). Catalysed by N-acetylmuramate 1-kinase: LPU83_0029.
4. N-Acetylmuramic acid alpha-1-phosphate => UDP-N-acetylmuramate. N-Acetylmuramic acid alpha-1-phosphate + UTP <=> UDP-N-acetylmuramate + Diphosphate (R11025, EC 2.7.7.99). Catalysed by N-acetyl-alpha-D-muramate 1-phosphate uridylyltransferase: LPU83_0028.

## CDP-Abe biosynthesis, Glc-1P => CDP-Abe (module M01030, partly present)
1. D-Glucose 1-phosphate => CDP-glucose. CTP + D-Glucose 1-phosphate <=> Diphosphate + CDP-glucose (R00956, EC 2.7.7.33). Catalysed by glucose-1-phosphate cytidylyltransferase: rfbF (LPU83_0088).
2. CDP-glucose => CDP-4-dehydro-6-deoxy-D-glucose. CDP-glucose <=> CDP-4-dehydro-6-deoxy-D-glucose + H2O (R02426, EC 4.2.1.45). Catalysed by CDP-glucose 4,6-dehydratase: ddhB (LPU83_0087).
3. CDP-4-dehydro-6-deoxy-D-glucose => CDP-4-dehydro-3,6-dideoxy-D-glucose. Reaction R03391 or R03392. No gene is listed for this step.
4. CDP-4-dehydro-3,6-dideoxy-D-glucose => CDP-abequose. Reaction R08711. No gene is listed for this step.

## Further reactions
UDP-N-acetyl-alpha-D-glucosamine => UDP-2-acetamido-4-dehydro-2,6-dideoxyglucose. UDP-N-acetyl-alpha-D-glucosamine <=> UDP-2-acetamido-4-dehydro-2,6-dideoxyglucose + H2O (R10266, EC 4.2.1.135). Catalysed by UDP-N-acetylglucosamine 4,6-dehydratase: LPU83_pLPU83d1458.
UDP-N-acetyl-alpha-D-glucosamine => UDP-N-acetyl-2-amino-2-deoxy-D-glucuronate. UDP-N-acetyl-alpha-D-glucosamine + 2 NAD+ + H2O <=> UDP-N-acetyl-2-amino-2-deoxy-D-glucuronate + 2 NADH + 2 H+ (R00421, EC 1.1.1.136). Catalysed by UDP-N-acetyl-D-glucosamine dehydrogenase: LPU83_pLPU83d0127.
UDP-glucuronate <=> UDP-D-galacturonate (R01385, EC 5.1.3.6). Catalysed by UDP-glucuronate 4-epimerase: lpsL (LPU83_3231).
D-Glucose 1-phosphate => ADP-glucose. ATP + D-Glucose 1-phosphate <=> Diphosphate + ADP-glucose (R00948, EC 2.7.7.27). Catalysed by glucose-1-phosphate adenylyltransferase: glgC (LPU83_3593).
GDP-mannose => GDP-D-mannuronate. GDP-mannose + H2O + 2 NAD+ <=> GDP-D-mannuronate + 2 NADH + 2 H+ (R00880, EC 1.1.1.132). Catalysed by GDP-mannose 6-dehydrogenase: algD1 (LPU83_pLPU83d0171), algD3 (LPU83_pLPU83d1236).
alpha-D-Glucose 6-phosphate <=> D-Fructose 6-phosphate (R13199, EC 5.3.1.9). Catalysed by glucose-6-phosphate isomerase: pgi (LPU83_0554).
UDP-glucose => UDP-6-sulfoquinovose. UDP-glucose + Sulfite <=> UDP-6-sulfoquinovose + H2O (R05775, EC 3.13.1.1). Catalysed by UDP-sulfoquinovose synthase: sqdB (LPU83_3434).
UDP-L-arabinose <=> UDP-L-arabinofuranose (R09009, EC 5.4.99.9). Catalysed by UDP-galactopyranose mutase: LPU83_pLPU83d0324.
N-Acetyl-D-glucosamine => N-Acetyl-alpha-D-glucosamine 1-phosphate. N-Acetyl-D-glucosamine + ATP <=> N-Acetyl-alpha-D-glucosamine 1-phosphate + ADP (R08968, EC 2.7.1.162, 2.7.1.-). Catalysed by N-acetylmuramate 1-kinase: LPU83_0029.
D-Fructose => D-Fructose 6-phosphate. ATP + D-Fructose <=> ADP + D-Fructose 6-phosphate (R00760, EC 2.7.1.4). Catalysed by fructokinase: frk (LPU83_0551).

## Modules complete in this genome
UDP-Glc biosynthesis, Glc => UDP-Glc (M00549)
dTDP-L-Rha biosynthesis, Glc-1P => dTDP-L-Rha (M00793)
UDP-GlcNAc biosynthesis, prokaryotes, Fru-6P => UDP-GlcNAc (M00909)
UDP-MurNAc biosynthesis, Fru-6P => UDP-MurNAc (M00995)
UDP-Xyl/L-Ara biosynthesis, UDP-Glc => UDP-Xyl => UDP-L-Ala (M00997)
UDP-GlcA/GalA biosynthesis, UDP-Glc => UDP-GlcA => UDP-GalA (M00999)
UDP-Galf biosynthesis, UDP-Glc => UDP-Galf (M01004)
GDP-Man biosynthesis, Fru-6P => GDP-Man (M01000)
